AGORA2 Campylobacter coli LMG 23342: Miscellaneous
Organism: Campylobacter coli LMG 23342
11 reactions and 14 genes.

1. ADP:alpha-D-aldose-1-phosphate adenylyltransferase (AAPAT)
   ADP + beta-L-Aldose 1-phosphate <-> ADP-aldose + phosphate  (cytosol)
   Genes: FOC43_RS08125

2. Amide hydrolase (AMDH)
   Amide + H2O <-> R total + Ammonium  (cytosol)
   Genes: CCO78_RS04910

3. cyclic 2,3-diphosphoglycerate synthase (CSDPGS)
   2,3-bisphosphonato-D-glycerate(5-) + ATP + H+ <-> ADP + Cyclic 2,3-bisphospho-D-glycerate + phosphate  (cytosol)
   Genes: CCO78_RS03390

4. D-Glyceraldehyde 3-phosphate phosphatase (GLYALDPP)
   L-arginine + Glyceraldehyde 3-phosphate <-> H+ + L-N2-(2-Carboxyethyl)arginine + phosphate  (cytosol)
   Genes: CCO78_RS07685 or murA

5. Carboxylic Acid Dissociation (H2CO3D), EC 4.2.1.1
   CO2 + H2O <-> H+ + Bicarbonate  (cytosol)
   Genes: WP_050560415.1 or FOC43_RS06325 or CCO78_RS05885
   MetaNetX MNXR2856

6. Aminoacyl-tRNA Aminoacylhydrolase (HMR_9522), EC 3.1.1.29
   N-Substituted-Aminoacyl-tRNA + H2O -> N-Substituted-Amino-Acid + tRNA  (cytosol)
   Genes: CCO78_RS06905
   Rhea 54451; KEGG R04238

7. alcohol:NAD+ oxidoreductase (OHNADOR)
   2-Hydroxymethylnaphthalene + NAD+ <-> 2-Naphthaldehyde + H+ + NADH  (cytosol)
   Genes: CCO78_RS00435 or WP_002832443.1

8. alcohol:NAD+ oxidoreductase (OHOR)
   1-Hydroxymethylnaphthalene + NAD+ <-> 1-Naphthaldehyde + H+ + NADH  (cytosol)
   Genes: WP_002832443.1 or CCO78_RS00435

9. primary_alcohol:NAD+ oxidoreductase (POHNADOR)
   Primary alcohol + NAD+ <-> Aldehyde + H+ + NADH  (cytosol)
   Genes: WP_002832443.1 or CCO78_RS00435

10. Peroxidase (Multiple Substrates) (PRDX), EC 1.11.1.21, 1.11.1.6, 1.11.1.7
   Hydrogen peroxide + methanol -> formaldehyde + 2 H2O  (cytosol)
   Genes: (CCO78_RS06725 or WP_002783865.1) or FOC43_RS05790
   Rhea 30694; KEGG R00602; MetaNetX MNXR103159

11. Secondary_alcohol:NAD+ oxidoreductase (SOHOR)
   Secondary alcohol + NAD+ <-> H+ + Ketone + NADH  (cytosol)
   Genes: WP_002832443.1 or CCO78_RS00435

Genes: FOC43_RS08125, CCO78_RS04910, CCO78_RS03390, CCO78_RS07685, murA, WP_050560415.1, FOC43_RS06325, CCO78_RS05885, CCO78_RS06905, CCO78_RS00435, WP_002832443.1, CCO78_RS06725, WP_002783865.1, FOC43_RS05790